Purine catabolism in Yersinia enterocolitica subsp enterocolitica WA 314
Subsystem of AGORA2 Yersinia enterocolitica subsp enterocolitica WA 314, a genome-scale metabolic model of Yersinia enterocolitica subsp enterocolitica WA 314, version 2.01. It holds 15 reactions and 18 genes.

1. 5aizc decarboxylase, EC 4.1.1.21
   5-amino-1-(5-phospho-D-ribosyl)imidazole-4-carboxylate + proton -> 5-amino-1-(5-phospho-D-ribosyl)imidazole + Carbon dioxide  (cytosol)
   Genes: (YWA314_RS17730 and YWA314_RS17725) or YWA314_RS17730 or YWA314_RS17725

2. 5-Hydroxyisourate amidohydrolase
   5-Hydroxyisourate + Water <-> 5-Hydroxy-2-oxo-4-ureido-2,5-dihydro-1H-imidazole-5-carboxylate + proton  (cytosol)
   Genes: WP_005174294.1 or YWA314_RS11320 or WP_005170759.1

3. Adenosine Deaminase, EC 3.5.4.4
   Adenosine + Water + proton -> Inosine + Ammonium  (cytosol)
   Genes: YWA314_RS12970 or WP_005169840.1

4. Purine-Nucleoside Phosphorylase (Inosine), EC 2.4.2.1, 2.4.2.15
   Inosine + hydrogenphosphate <-> Hypoxanthine + alpha-D-Ribose 1-phosphate  (cytosol)
   Genes: (YWA314_RS19990 or YWA314_RS13270) or WP_005166923.1

5. Purine-Nucleoside Phosphorylase (Deoxyinosine), EC 2.4.2.1, 2.4.2.4
   Deoxyinosine + hydrogenphosphate <-> 2-Deoxy-D-ribose 1-phosphate + Hypoxanthine  (cytosol)
   Genes: (YWA314_RS13270 or YWA314_RS19990) or WP_005166923.1

6. Purine-Nucleoside Phosphorylase (Deoxyadenosine), EC 2.4.2.1
   2-deoxyadenosine + hydrogenphosphate <-> 2-Deoxy-D-ribose 1-phosphate + Adenine  (cytosol)
   Genes: (YWA314_RS13270 or YWA314_RS19990) or WP_005166923.1

7. Purine-Nucleoside Phosphorylase (Deoxyguanosine), EC 2.4.2.1, 2.4.2.4
   Deoxyguanosine + hydrogenphosphate <-> 2-Deoxy-D-ribose 1-phosphate + Guanine  (cytosol)
   Genes: (YWA314_RS19990 or YWA314_RS13270) or WP_005166923.1

8. Guanine Deaminase, EC 3.5.4.3
   Guanine + Water + proton -> Ammonium + Xanthine  (cytosol)
   Genes: YWA314_RS12970 or WP_005169840.1

9. xanthine phosphoribosyltransferase, EC 2.4.2.22, 2.4.2.8
   5-Phospho-alpha-D-ribose 1-diphosphate + Xanthine -> Diphosphate + Xanthosine 5-phosphate  (cytosol)
   Genes: YWA314_RS19350 or YWA314_RS18455 or WP_005167529.1

10. Purine-Nucleoside Phosphorylase (Guanosine), EC 2.4.2.1, 2.4.2.15
   Guanosine + hydrogenphosphate <-> Guanine + alpha-D-Ribose 1-phosphate  (cytosol)
   Genes: (YWA314_RS13270 or YWA314_RS19990) or WP_005166923.1

11. Purine nucleoside:orthophosphate ribosyltransferase
   Nebularine + hydrogenphosphate <-> Purine + alpha-D-Ribose 1-phosphate  (cytosol)
   Genes: WP_005166923.1

12. adenosine hydrolase, EC 3.2.2.8
   Adenosine + Water -> Adenine + D-ribose  (cytosol)
   Genes: YWA314_RS06400

13. 5-Nucleotidase (IMP), EC 3.1.3.5, 3.1.3.99
   Water + IMP -> Inosine + hydrogenphosphate  (cytosol)
   Genes: YWA314_RS17125 or YWA314_RS17795

14. 5-Ureido-4-imidazole carboxylate hydrolase
   5-Ureido-4-imidazole carboxylate + Water + 2 proton <-> 4-Amino-5-imidazolecarboxylic acid + Carbon dioxide + Ammonium  (cytosol)
   Genes: YWA314_RS06860 or WP_005173607.1

15. Ureidoglycine aminohydrolase, EC 3.5.3.26
   Water + Ureidoglycine <-> Ammonium + (-)-Ureidoglycolate  (cytosol)
   Genes: YWA314_RS06860 or WP_005173607.1